# Sulfur metabolism - Synechococcus sp. WH 8101
KEGG pathway synu00920
Organism: Synechococcus sp. WH 8101 (Prokaryotes > Bacteria > Cyanobacteriota > Synechococcus)
Derived from the reference map by orthology, which does not show that the pathway is active here.
Only part of this genome's gene assignments is listed here.
Class: Metabolism > Energy metabolism

Sulfur is an essential element for life and the metabolism of organic sulfur compounds plays an important role in the global sulfur cycle. Sulfur occurs in various oxidation states ranging from +6 in sulfate to -2 in sulfide (H2S). Sulfate reduction can occur in both an energy consuming assimilatory pathway and an energy producing dissimilatory pathway. The assimilatory pathway, which is found in a wide range of organisms, produces reduced sulfur compounds for the biosynthesis of S-containing amino acids and does not lead to direct excretion of sulfide. In the dissimilatory pathway, which is restricted to obligatory anaerobic bacterial and archaeal lineages, sulfate (or sulfur) is the terminal electron acceptor of the respiratory chain producing large quantities of inorganic sulfide. Both pathways start from the activation of sulfate by reaction with ATP to form adenylyl sulfate (APS). In the assimilatory pathway APS is converted to 3'-phosphoadenylyl sulfate (PAPS) and then reduced to sulfite, and sulfite is further reduced to sulfide by the assimilatory sulfite reductase. In the dissimilatory pathway APS is directly reduced to sulfite, and sulfite is further reduced to sulfide by the dissimilatory sulfite reductase. The capacity for oxidation of sulfur is quite widespread among bacteria and archaea, comprising phototrophs and chemolithoautotrophs. The SOX (sulfur-oxidation) system is a well-known sulfur oxidation pathway and is found in both photosynthetic and non-photosynthetic sulfur-oxidizing bacteria. Green sulfur bacteria and purple sulfur bacteria carry out anoxygenic photosynthesis with reduced sulfur compounds such as sulfide and elemental sulfur, as well as thiosulfate (in some species with the SOX system), as the electron donor for photoautotrophic growth. In some chemolithoautotrophic sulfur oxidizers (such as Thiobacillus denitrificans), it has been suggested that dissimilatory sulfur reduction enzymes operate in the reverse direction, forming a sulfur oxidation pathway from sulfite to APS and then to sulfate.

## Reactions
Sulfite <=> Hydrogen sulfide. Hydrogen sulfide + 6 Oxidized ferredoxin + 3 H2O <=> Sulfite + 6 Reduced ferredoxin + 6 H+ (R00859, EC 1.8.7.1). Catalysed by sulfite reductase (ferredoxin): SynWH8101_1619.

## Modules complete in this genome
Assimilatory sulfate reduction, sulfate => H2S (M00176)
